Valine, leucine, and isoleucine metabolism in Shigella flexneri K 315
Subsystem of AGORA2 Shigella flexneri K 315, a genome-scale metabolic model of Shigella flexneri K 315, version 2.01. It holds 29 reactions and 27 genes.

reaction | equation | compartment | EC | gene rule | PMID
ACOADH2: acyl-CoA dehydrogenase (Isobutiryl-CoA) | 2 isobutyryl-CoA(4-) + O2 → 2 2-Methylprop-2-enoyl-CoA + 2 H2O | cytosol | 1.3.8.1 | BE26_RS01130 | -
DHAD1: dihydroxy-acid dehydratase (2,3-dihydroxy-3-methylbutanoate) | (R)-2,3-Dihydroxy-3-methylbutanoate → 3-methyl-2-oxobutanoate + H2O | cytosol | 4.2.1.9 | 766150.3.4113.peg | -
3MOBS: 3-methyl-2-oxobutanoate synthase | 3-Carboxy-3-hydroxy-4-methylpentanoate + CoA + H+ ⇌ 3-methyl-2-oxobutanoate + Acetyl-CoA + H2O | cytosol | 2.3.3.13, 4.1.3.12 | 766150.3.66.peg | -
VALTA: Valine Transaminase | 2-Oxoglutarate + L-valine ⇌ 3-methyl-2-oxobutanoate + L-glutamate | cytosol | 2.6.1.42, 2.6.1.6 | 766150.3.4114_18.peg | -
VPAMTr: Valine-pyruvate aminotransferase, reversible | Pyruvate + L-valine ⇌ 3-methyl-2-oxobutanoate + L-alanine | cytosol | 2.6.1.66 | 766150.3.4398.peg | -
ILETA: Isoleucine Transaminase | 2-Oxoglutarate + L-isoleucine ⇌ 3-methyl-2-oxopentanoate + L-glutamate | cytosol | 2.6.1.42 | 766150.3.4114_18.peg | -
OIVD3: 2-oxoisovalerate dehydrogenase (acylating; 3-methyl-2-oxopentanoate) | 3-methyl-2-oxopentanoate + CoA + NAD+ → 2-methylbutanoyl-CoA(4-) + CO2 + NADH | cytosol | 1.2.1.25 | - | -
ACOAD20: (S)-2-methylbutanoyl-CoA:oxygen 2,3-oxidoreductase | 2 2-methylbutanoyl-CoA(4-) + O2 → 2 2-methylcrotonoyl-CoA(4-) + 2 H2O | cytosol | 1.3.8.1 | BE26_RS01130 | -
LEUTA: Leucine Transaminase | 2-Oxoglutarate + L-leucine ⇌ 4-methyl-2-oxopentanoate + L-glutamate | cytosol | 2.6.1.42, 2.6.1.6, 2.6.1.67 | 766150.3.4114_18.peg | -
OIVD1r: 2-oxoisovalerate dehydrogenase (acylating; 4-methyl-2-oxopentaoate) | 4-methyl-2-oxopentanoate + CoA + NAD+ ⇌ CO2 + Isovaleryl-CoA + NADH | cytosol | 1.2.1.25 | - | -
HIBD: 3 hydroxyisobutyrate dehydrogenase | 3-hydroxy-2-methylpropanoate + NAD+ → 2-methyl-3-oxopropanoate + H+ + NADH | cytosol | 1.1.1.31 | BE26_RS13870 | -
IPMD2: (2R,3S)-3-methylmalate:NAD+ oxidoreductase | D-erythro-3-Methylmalate + NAD+ → 2-Oxobutanoate + CO2 + NADH | cytosol | - | 766150.3.65.peg | -
ACHBPL: (S)-2-Aceto-2-hydroxybutanoate pyruvate-lyase (carboxylating) | 2-Oxobutanoate + Hydroxy ethyl Thiamin diphosphate ⇌ (S)-2-Aceto-2-hydroxybutanoate + Thiamine diphosphate | cytosol | 2.2.1.6 | 766150.3.4115_7.peg or 766150.3.4116_6.peg or 766150.3.4208_6.peg or 766150.3.4209_7.peg or 766150.3.69_6.peg or 766150.3.70_7.peg | -
2AHBUTI: (S)-2-Aceto-2-hydroxybutanoate isomerase | (S)-2-Aceto-2-hydroxybutanoate ⇌ (R)-3-Hydroxy-3-methyl-2-oxopentanoate | cytosol | 1.1.1.86, 5.4.99.3 | BE26_RS21185 | -
23DHMPO: (R)-2,3-Dihydroxy-3-methylpentanoate:NADP+ oxidoreductase | (R)-2,3-Dihydroxy-3-methylpentanoate + NADP+ ⇌ (R)-3-Hydroxy-3-methyl-2-oxopentanoate + H+ + NADPH | cytosol | 1.1.1.86 | BE26_RS21185 | -
KARA2: ketol-acid reductoisomerase (2-Acetolactate) | (S)-2-Aceto-2-hydroxybutanoate + H+ + NADPH ⇌ (R)-2,3-Dihydroxy-3-methylpentanoate + NADP+ | cytosol | 1.1.1.86 | 766150.3.4110.peg | -
DHAD2: Dihydroxy-acid dehydratase (2,3-dihydroxy-3-methylpentanoate) | (R)-2,3-Dihydroxy-3-methylpentanoate → 3-methyl-2-oxopentanoate + H2O | cytosol | 4.2.1.9 | 766150.3.4113.peg | -
ACLS_a: pyruvatethiamin diphosphate acetaldehydetransferase | H+ + Pyruvate + Thiamine diphosphate → CO2 + Hydroxy ethyl Thiamin diphosphate | cytosol | 2.2.1.6 | ((BE26_RS21750 or BE26_RS21215 or BE26_RS00345) and (BE26_RS00350 or BE26_RS21755 or BE26_RS21210)) or BE26_RS00545 | -
ACLS_b: 2-Acetolactate pyruvate-lyase (carboxylating) | (S)-2-Acetolactate + Thiamine diphosphate ⇌ Hydroxy ethyl Thiamin diphosphate + Pyruvate | cytosol | 2.2.1.6 | 766150.3.4115_7.peg or 766150.3.4116_6.peg or 766150.3.4208_6.peg or 766150.3.4209_7.peg or 766150.3.69_6.peg or 766150.3.70_7.peg | -
LPAMS: Lipoamide synthase | S-Acetyldihydrolipoamide + Thiamine diphosphate → Hydroxy ethyl Thiamin diphosphate + lipoamide | cytosol | 1.2.4.1 | BE26_RS00545 | -
IPMDr: 3-isopropylmalate dehydrogenase (EC 1.1.1.85) | 3-Carboxy-2-hydroxy-4-methylpentanoate + NAD+ ⇌ 3-Carboxy-4-methyl-2-oxopentanoate + H+ + NADH | cytosol | 1.1.1.85 | 766150.3.65.peg | -
OMCDC: 2-Oxo-4-methyl-3-carboxypentanoate decarboxylation | 3-Carboxy-4-methyl-2-oxopentanoate + H+ → 4-methyl-2-oxopentanoate + CO2 | cytosol | 1.1.1.85 | - | -
IPPMIa: 3-isopropylmalate dehydratase | 3-Carboxy-2-hydroxy-4-methylpentanoate ⇌ 2-Isopropylmaleate + H2O | cytosol | 4.2.1.33 | 766150.3.63_16.peg or 766150.3.64_15.peg | -
IPPMIb: 2-isopropylmalate hydratase | 2-Isopropylmaleate + H2O ⇌ 3-Carboxy-3-hydroxy-4-methylpentanoate | cytosol | 4.2.1.33 | 766150.3.63_16.peg or 766150.3.64_15.peg | -
KARA1: ketol-acid reductoisomerase (2,3-dihydroxy-3-methylbutanoate) | (R)-2,3-Dihydroxy-3-methylbutanoate + NADP+ ⇌ (S)-2-Acetolactate + H+ + NADPH | cytosol | 1.1.1.86 | 766150.3.4110.peg | -
ALACI: (S)-2-Acetolactate isomerase | (S)-2-Acetolactate ⇌ 2-Oxo-3-hydroxyisovalerate | cytosol | 5.4.99.3, 1.1.1.86 | 766150.3.4110.peg | -
KARA3: ketol-acid reductoisomerase (2,3-dihydroxy-3-methylbutanoate) | (R)-2,3-Dihydroxy-3-methylbutanoate + NADP+ ⇌ 2-Oxo-3-hydroxyisovalerate + H+ + NADPH | cytosol | 1.1.1.86 | 766150.3.4110.peg | -
MACCOAT: 2-Methylacetyl-CoA thiolase | 2-methylacetoacetyl-CoA(4-) + CoA → Acetyl-CoA + Propanoyl-CoA | cytosol | 2.3.1.16 | BE26_RS20770 or BE26_RS13875 | -
MMCD: Methylmalonyl Coenzyme A Decarboxylase | H+ + (S)-methylmalonyl-CoA(5-) → CO2 + Propanoyl-CoA | cytosol | 4.1.1.9 | BE26_RS16610 | -

Genes: BE26_RS21185, 766150.3.66.peg, 766150.3.4115_7.peg, 766150.3.4116_6.peg, 766150.3.4208_6.peg, 766150.3.4209_7.peg, 766150.3.69_6.peg, 766150.3.70_7.peg, BE26_RS21750, BE26_RS21215, BE26_RS00345, BE26_RS00350, BE26_RS21755, BE26_RS21210, BE26_RS00545, BE26_RS01130, 766150.3.4110.peg, 766150.3.4113.peg, BE26_RS13870, 766150.3.4114_18.peg, 766150.3.65.peg, 766150.3.63_16.peg, 766150.3.64_15.peg, BE26_RS20770, BE26_RS13875, BE26_RS16610, 766150.3.4398.peg